# Biosynthesis of cofactors - Brevibacillus sp. 7WMA2 (part 2 of 2)
KEGG pathway brw01240
Organism: Brevibacillus sp. 7WMA2 (Prokaryotes > Bacteria > Bacilli > Brevibacillus)
Projected from a reference pathway through KEGG orthologs, so not all of it need apply to this organism.

[Heme biosynthesis, plants and bacteria, glutamate => heme (module M00121, partly present)]
(1) L-Glutamate => L-Glutamyl-tRNA(Glu). tRNA(Glu) + L-Glutamate + ATP <=> L-Glutamyl-tRNA(Glu) + Diphosphate + AMP (R05578, EC 6.1.1.24). Catalysed by nondiscriminating glutamyl-tRNA synthetase: GOP56_16690.
(2) L-Glutamyl-tRNA(Glu) => (S)-4-Amino-5-oxopentanoate. L-Glutamyl-tRNA(Glu) + NADPH + H+ <=> (S)-4-Amino-5-oxopentanoate + tRNA(Glu) + NADP+ (R04109, EC 1.2.1.70). Catalysed by glutamyl-tRNA reductase: GOP56_21975.
(3) (S)-4-Amino-5-oxopentanoate => 5-Aminolevulinate. 5-Aminolevulinate <=> (S)-4-Amino-5-oxopentanoate (R02272, EC 5.4.3.8). Catalysed by glutamate-1-semialdehyde 2,1-aminomutase: GOP56_19590, hemL (GOP56_22010).
(4) 5-Aminolevulinate => Porphobilinogen. 2 5-Aminolevulinate <=> Porphobilinogen + 2 H2O (R00036, EC 4.2.1.24). Catalysed by porphobilinogen synthase: hemB (GOP56_22000).
(5) Porphobilinogen => Hydroxymethylbilane. 4 Porphobilinogen + H2O <=> Hydroxymethylbilane + 4 Ammonia (R00084, EC 2.5.1.61). Catalysed by hydroxymethylbilane synthase: hemC (GOP56_21990).
(6) Hydroxymethylbilane => Uroporphyrinogen III. Hydroxymethylbilane <=> Uroporphyrinogen III + H2O (R03165, EC 4.2.1.75). Catalysed by uroporphyrinogen III methyltransferase / synthase: cobA.
(7) Uroporphyrinogen III => Coproporphyrinogen III. Reaction R03197. No gene is listed for this step.
(8) Coproporphyrinogen III => Protoporphyrinogen IX. Coproporphyrinogen III + 2 S-Adenosyl-L-methionine <=> Protoporphyrinogen IX + 2 CO2 + 2 L-Methionine + 2 5'-Deoxyadenosine (R06895, EC 1.3.98.3). Catalysed by oxygen-independent coproporphyrinogen III oxidase: GOP56_22345.
(9) Protoporphyrinogen IX => Protoporphyrin. Reaction R03222 or R09489 or R12605. No gene is listed for this step.
(10) Protoporphyrin => Heme. Reaction R00310. No gene is listed for this step.

[Tetrahydrofolate biosynthesis, mediated by ribA and trpF, GTP => THF (module M00840, partly present)]
(1) GTP => 2,5-Diamino-6-(5-phospho-D-ribosylamino)pyrimidin-4(3H)-one. Reaction R00425 (GOP56_03895), as in step 1 of module M00125.
(2) 2,5-Diamino-6-(5-phospho-D-ribosylamino)pyrimidin-4(3H)-one => Dihydroneopterin phosphate. Reaction R11072. No gene is listed for this step.
(3) Dihydroneopterin phosphate => 7,8-Dihydroneopterin. Reaction R04621. No gene is listed for this step.
(4) 7,8-Dihydroneopterin => 6-(Hydroxymethyl)-7,8-dihydropterin. 7,8-Dihydroneopterin <=> Glycolaldehyde + 6-(Hydroxymethyl)-7,8-dihydropterin (R03504, EC 4.1.2.25). Catalysed by 7,8-dihydroneopterin aldolase/epimerase/oxygenase: folB (GOP56_16570).
(5) 6-(Hydroxymethyl)-7,8-dihydropterin => 6-Hydroxymethyl-7,8-dihydropterin diphosphate. ATP + 6-(Hydroxymethyl)-7,8-dihydropterin <=> AMP + 6-Hydroxymethyl-7,8-dihydropterin diphosphate (R03503, EC 2.7.6.3). Catalysed by 2-amino-4-hydroxy-6-hydroxymethyldihydropteridine diphosphokinase: folK (GOP56_16575).
(6) From the product of step 4: 6-(Hydroxymethyl)-7,8-dihydropterin => Dihydropteroate. 6-(Hydroxymethyl)-7,8-dihydropterin + 4-Aminobenzoate <=> Dihydropteroate + H2O (R03066, EC 2.5.1.15). Catalysed by dihydropteroate synthase: folP (GOP56_16565).
(7) From the product of step 5: 6-Hydroxymethyl-7,8-dihydropterin diphosphate => Dihydropteroate. 6-Hydroxymethyl-7,8-dihydropterin diphosphate + 4-Aminobenzoate <=> Diphosphate + Dihydropteroate (R03067, EC 2.5.1.15). Catalysed by dihydropteroate synthase: folP.
(8) Dihydropteroate => Dihydrofolate. ATP + Dihydropteroate + L-Glutamate <=> ADP + Orthophosphate + Dihydrofolate (R02237, EC 6.3.2.12, 6.3.2.17). Catalysed by dihydrofolate synthase / folylpolyglutamate synthase: GOP56_22055.
(9) Dihydrofolate <=> Tetrahydrofolate. Tetrahydrofolate + NAD+ <=> Dihydrofolate + NADH + H+ (R00936, EC 1.5.1.3). Catalysed by dihydrofolate reductase: GOP56_06825. Alternatively: Tetrahydrofolate + NADP+ <=> Dihydrofolate + NADPH + H+ (R00939, EC 1.5.1.3). Catalysed by dihydrofolate reductase: GOP56_06825.

[Cobalamin biosynthesis, aerobic, uroporphyrinogen III => precorrin 2 => cobyrinate a,c-diamide (module M00925, partly present)]
(1) Uroporphyrinogen III => Precorrin 2. Reaction R03194 (cobA), as in step 1 of module M00924.
(2) Precorrin 2 => Precorrin 3A. S-Adenosyl-L-methionine + Precorrin 2 <=> S-Adenosyl-L-homocysteine + Precorrin 3A + H+ (R03948, EC 2.1.1.130). Catalysed by precorrin-2/cobalt-factor-2 C20-methyltransferase: cobI.
(3) Precorrin 3A => Precorrin 3B. Reaction R05217. No gene is listed for this step.
(4) Precorrin 3B => Precorrin 4. Reaction R05180. No gene is listed for this step.
(5) Precorrin 4 => Precorrin 5. S-Adenosyl-L-methionine + Precorrin 4 <=> S-Adenosyl-L-homocysteine + Precorrin 5 (R05181, EC 2.1.1.133). Catalysed by precorrin-4/cobalt-precorrin-4 C11-methyltransferase: cobM.
(6) Precorrin 5 => Precorrin 6X. Reaction R05219. No gene is listed for this step.
(7) Precorrin 6X => Precorrin 6Y. Precorrin 6Y + NADP+ <=> Precorrin 6X + NADPH + H+ (R05150, EC 1.3.1.54). Catalysed by precorrin-6A/cobalt-precorrin-6A reductase: cobK.
(8) Precorrin 6Y => Precorrin 8X. 2 S-Adenosyl-L-methionine + Precorrin 6Y <=> 2 S-Adenosyl-L-homocysteine + Precorrin 8X + CO2 (R05149, EC 2.1.1.132). Catalysed by precorrin-6B C5,15-methyltransferase / cobalt-precorrin-6B C5,C15-methyltransferase: cbiE.
(9) Precorrin 8X <=> Hydrogenobyrinate (R05177, EC 5.4.99.61). Catalysed by precorrin-8X/cobalt-precorrin-8 methylmutase: GOP56_21825.
(10) Hydrogenobyrinate => Hydrogenobyrinate a,c diamide. Hydrogenobyrinate + 2 L-Glutamine + 2 ATP + 2 H2O <=> Hydrogenobyrinate a,c diamide + 2 Orthophosphate + 2 L-Glutamate + 2 ADP (R05224, EC 6.3.5.9). Catalysed by cobyrinic acid a,c-diamide synthase: GOP56_21855.
(11) Hydrogenobyrinate a,c diamide => Cob(II)yrinate a,c diamide. Reaction R05227. No gene is listed for this step.

[Thiamine biosynthesis, prokaryotes, AIR (+ DXP/glycine) => TMP/TPP (module M00895, partly present)]
(1) Sulfur-carrier protein => Adenylyl-[sulfur-carrier protein]. Reaction R07459. No gene is listed for this step.
(2) Adenylyl-[sulfur-carrier protein] => Thiocarboxy-[sulfur-carrier protein]. [Enzyme]-S-sulfanylcysteine + Adenylyl-[sulfur-carrier protein] + Reduced acceptor <=> AMP + Thiocarboxy-[sulfur-carrier protein] + [Enzyme]-cysteine + Acceptor (R07461, EC 2.8.1.4). Catalysed by tRNA uracil 4-sulfurtransferase: thiI (GOP56_12025).
(3) New starting compound: Glycine => Iminoglycine. Glycine + Oxygen <=> Iminoglycine + Hydrogen peroxide (R07463, EC 1.4.3.19). Catalysed by glycine oxidase: thiO (GOP56_19240).
(4) 1-Deoxy-D-xylulose 5-phosphate + Iminoglycine + Thiocarboxy-[sulfur-carrier protein] => 2-[(2R,5Z)-2-Carboxy-4-methylthiazol-5(2H)-ylidene]ethyl phosphate. 1-Deoxy-D-xylulose 5-phosphate + Iminoglycine + Thiocarboxy-[sulfur-carrier protein] <=> 2-[(2R,5Z)-2-Carboxy-4-methylthiazol-5(2H)-ylidene]ethyl phosphate + Sulfur-carrier protein + 2 H2O (R10247, EC 2.8.1.10). Catalysed by thiazole synthase: GOP56_06630.
(5) 2-[(2R,5Z)-2-Carboxy-4-methylthiazol-5(2H)-ylidene]ethyl phosphate <=> 2-(2-Carboxy-4-methylthiazol-5-yl)ethyl phosphate (R09977, EC 5.3.99.10). Catalysed by thiazole tautomerase (transcriptional regulator TenI): GOP56_06640.
(6) New starting compound: Aminoimidazole ribotide => 4-Amino-2-methyl-5-(phosphooxymethyl)pyrimidine. Aminoimidazole ribotide + S-Adenosyl-L-methionine <=> 4-Amino-2-methyl-5-(phosphooxymethyl)pyrimidine + 5'-Deoxyadenosine + L-Methionine + Formate + CO (R03472, EC 4.1.99.17). Catalysed by phosphomethylpyrimidine synthase: thiC (GOP56_07040).
(7) 4-Amino-2-methyl-5-(phosphooxymethyl)pyrimidine => 4-Amino-5-hydroxymethyl-2-methylpyrimidine diphosphate. ATP + 4-Amino-2-methyl-5-(phosphooxymethyl)pyrimidine <=> ADP + 4-Amino-5-hydroxymethyl-2-methylpyrimidine diphosphate (R04509, EC 2.7.4.7). Catalysed by hydroxymethylpyrimidine/phosphomethylpyrimidine kinase: thiD (GOP56_00270).
(8) 4-Amino-5-hydroxymethyl-2-methylpyrimidine diphosphate + 2-(2-Carboxy-4-methylthiazol-5-yl)ethyl phosphate => Thiamin monophosphate. 4-Amino-5-hydroxymethyl-2-methylpyrimidine diphosphate + 2-(2-Carboxy-4-methylthiazol-5-yl)ethyl phosphate <=> Thiamin monophosphate + Diphosphate + CO2 (R10712, EC 2.5.1.3). Catalysed by thiamine-phosphate pyrophosphorylase: GOP56_06625.
(9) Thiamin monophosphate => Thiamin diphosphate. Reaction R00617. No gene is listed for this step.

[De novo pyrimidine biosynthesis, glutamine (+ PRPP) => UMP (module M00051, partly present)]
(1) L-Glutamine => Carbamoyl phosphate. 2 ATP + L-Glutamine + HCO3- + H2O <=> 2 ADP + Orthophosphate + L-Glutamate + Carbamoyl phosphate (R00575, EC 6.3.5.5). Catalysed by carbamoyl-phosphate synthase large subunit: carB (GOP56_09300), carB (GOP56_14320); carbamoyl-phosphate synthase small subunit: carA (GOP56_09305), GOP56_14325.
(2) Carbamoyl phosphate => N-Carbamoyl-L-aspartate. Carbamoyl phosphate + L-Aspartate <=> Orthophosphate + N-Carbamoyl-L-aspartate (R01397, EC 2.1.3.2). Catalysed by aspartate carbamoyltransferase catalytic subunit: GOP56_09315.
(3) N-Carbamoyl-L-aspartate => (S)-Dihydroorotate. (S)-Dihydroorotate + H2O <=> N-Carbamoyl-L-aspartate (R01993, EC 3.5.2.3). Catalysed by dihydroorotase: GOP56_06050, GOP56_09310.
(4) (S)-Dihydroorotate => Orotate. (S)-Dihydroorotate + Quinone <=> Orotate + Hydroquinone (R01868, EC 1.3.5.2). Catalysed by dihydroorotate dehydrogenase: GOP56_13615.
(5) Orotate + 5-Phospho-alpha-D-ribose 1-diphosphate => Orotidine 5'-phosphate. Orotidine 5'-phosphate + Diphosphate <=> Orotate + 5-Phospho-alpha-D-ribose 1-diphosphate (R01870, EC 2.4.2.10). Catalysed by orotate phosphoribosyltransferase: GOP56_09290.
(6) Orotidine 5'-phosphate => UMP. Orotidine 5'-phosphate <=> UMP + CO2 (R00965, EC 4.1.1.23). Catalysed by orotidine-5'-phosphate decarboxylase: pyrF (GOP56_09295).

[Menaquinone biosynthesis, futalosine pathway (module M00930, partly present)]
(1) Chorismate => 3-[(1-Carboxyvinyl)oxy]benzoate. Chorismate <=> 3-[(1-Carboxyvinyl)oxy]benzoate + H2O (R10666, EC 4.2.1.151). Catalysed by chorismate dehydratase: GOP56_02440.
(2) 3-[(1-Carboxyvinyl)oxy]benzoate => 6-Amino-6-deoxyfutalosine. S-Adenosyl-L-methionine + 3-[(1-Carboxyvinyl)oxy]benzoate + H2O <=> 6-Amino-6-deoxyfutalosine + L-Methionine + HCO3- (R10667, EC 2.5.1.120). Catalysed by aminodeoxyfutalosine synthase: mqnE (GOP56_13065).
(3) 6-Amino-6-deoxyfutalosine => Futalosine. Reaction R10695. No gene is listed for this step.
(4) Futalosine => Dehypoxanthine futalosine. Futalosine + H2O <=> Dehypoxanthine futalosine + Hypoxanthine (R08587, EC 3.2.2.26). Catalysed by futalosine hydrolase: GOP56_18965.
(5) Dehypoxanthine futalosine => Cyclic dehypoxanthine futalosine. Dehypoxanthine futalosine + S-Adenosyl-L-methionine <=> Cyclic dehypoxanthine futalosine + 5'-Deoxyadenosine + L-Methionine (R08588, EC 1.21.98.1). Catalysed by cyclic dehypoxanthinyl futalosine synthase: mqnC (GOP56_21280).
(6) Cyclic dehypoxanthine futalosine => 1,4-Dihydroxy-6-naphthoate. Cyclic dehypoxanthine futalosine <=> 1,4-Dihydroxy-6-naphthoate + Glycerone (R08589, EC 4.1.99.29). Catalysed by 5,8-dihydroxy-2-naphthoate synthase: GOP56_18960.

[Further reactions]
- Demethylmenaquinol => Menaquinol. Demethylmenaquinol + S-Adenosyl-L-methionine <=> Menaquinol + S-Adenosyl-L-homocysteine (R09736, EC 2.1.1.163). Catalysed by demethylmenaquinone methyltransferase / 2-methoxy-6-polyprenyl-1,4-benzoquinol methylase: GOP56_02425.
- 4-Hydroxybenzoate + all-trans-Polyprenyl diphosphate => 4-Hydroxy-3-polyprenylbenzoate. all-trans-Polyprenyl diphosphate + 4-Hydroxybenzoate <=> 4-Hydroxy-3-polyprenylbenzoate + Diphosphate (R05000, EC 2.5.1.39). Catalysed by 4-hydroxybenzoate polyprenyltransferase: ubiA (GOP56_02430), ubiA (GOP56_21330).
- 4-Hydroxy-3-polyprenylbenzoate => 2-Polyprenylphenol. 2-Polyprenylphenol + CO2 <=> 4-Hydroxy-3-polyprenylbenzoate (R04985, EC 4.1.1.98). Catalysed by 4-hydroxy-3-polyprenylbenzoate decarboxylase: GOP56_21335; flavin prenyltransferase: GOP56_02435.
- 2-Methoxy-6-all-trans-polyprenyl-1,4-benzoquinol => 5-Methoxy-2-methyl-3-(all-trans-polyprenyl)benzene-1,4-diol. S-Adenosyl-L-methionine + 2-Methoxy-6-all-trans-polyprenyl-1,4-benzoquinol <=> S-Adenosyl-L-homocysteine + 5-Methoxy-2-methyl-3-(all-trans-polyprenyl)benzene-1,4-diol (R09737, EC 2.1.1.201). Catalysed by demethylmenaquinone methyltransferase / 2-methoxy-6-polyprenyl-1,4-benzoquinol methylase: GOP56_02425.
- D-Fructose 6-phosphate => D-Mannose 6-phosphate. D-Mannose 6-phosphate <=> D-Fructose 6-phosphate (R00772, EC 5.3.1.8). Catalysed by mannose-6-phosphate isomerase: manA (GOP56_15435).
- UDP-glucose => UDP-glucuronate. UDP-glucose + H2O + 2 NAD+ <=> UDP-glucuronate + 2 NADH + 2 H+ (R00286, EC 1.1.1.22). Catalysed by UDPglucose 6-dehydrogenase: GOP56_02765.
- Thiamine => Thiamin diphosphate. ATP + Thiamine <=> AMP + Thiamin diphosphate (R00619, EC 2.7.6.2). Catalysed by thiamine pyrophosphokinase: GOP56_09125.
- Phosphoenolpyruvate => (2R)-O-Phospho-3-sulfolactate. (2R)-O-Phospho-3-sulfolactate <=> Sulfite + Phosphoenolpyruvate (R07476, EC 4.4.1.19). Catalysed by phosphosulfolactate synthase: GOP56_01235.
- (2R)-O-Phospho-3-sulfolactate => (2R)-3-Sulfolactate. (2R)-O-Phospho-3-sulfolactate + H2O <=> (2R)-3-Sulfolactate + Orthophosphate (R05789, EC 3.1.3.71). Catalysed by 2-phosphosulfolactate phosphatase: GOP56_01230.
- 3-Aminopropanal => beta-Alanine. 3-Aminopropanal + NAD+ + H2O <=> beta-Alanine + NADH + H+ (R00904, EC 1.2.1.3). Catalysed by aldehyde dehydrogenase (NAD+): GOP56_15125.
- 8-Amino-7-(carboxyamino)nonanoate => Dethiobiotin. 8-Amino-7-(carboxyamino)nonanoate + ATP <=> Dethiobiotin + ADP + Orthophosphate (R12934, EC 6.3.3.3). Catalysed by dethiobiotin synthetase: bioD.
- [Lipoyl-carrier protein E2]-N6-octanoyl-L-lysine => Enzyme N6-(dihydrolipoyl)lysine. [Lipoyl-carrier protein E2]-N6-octanoyl-L-lysine + [Fe-S] cluster scaffold protein carrying a [4Fe-4S]2+ cluster + 2 S-Adenosyl-L-methionine + 2 Reduced [2Fe-2S] ferredoxin + 8 H+ <=> Enzyme N6-(dihydrolipoyl)lysine + [Fe-S] cluster scaffold protein + 2 Hydrogen sulfide + 4 Fe2+ + 2 L-Methionine + 2 5'-Deoxyadenosine + 2 Oxidized [2Fe-2S] ferredoxin (R12423, EC 2.8.1.8). Catalysed by lipoyl synthase: lipA.
- D-Ribose 5-phosphate + D-Glyceraldehyde 3-phosphate + L-Glutamine => Pyridoxal phosphate. D-Ribose 5-phosphate + D-Glyceraldehyde 3-phosphate + L-Glutamine <=> Pyridoxal phosphate + L-Glutamate + 3 H2O + Orthophosphate (R10089, EC 4.3.3.6). Catalysed by pyridoxal 5'-phosphate synthase pdxS subunit: pdxS (GOP56_16055); pyridoxal 5'-phosphate synthase pdxT subunit: pdxT (GOP56_16060).
- Chorismate => 4-Amino-4-deoxychorismate. Chorismate + L-Glutamine <=> 4-Amino-4-deoxychorismate + L-Glutamate (R01716, EC 2.6.1.85). Catalysed by para-aminobenzoate synthetase component II: GOP56_05825; para-aminobenzoate synthetase component I: pabB (GOP56_05830).
- 4-Amino-4-deoxychorismate => 4-Aminobenzoate. 4-Amino-4-deoxychorismate <=> 4-Aminobenzoate + Pyruvate (R05553, EC 4.1.3.38). Catalysed by 4-amino-4-deoxychorismate lyase: pabC (GOP56_16560).
- Phylloquinone => Phylloquinol. Phylloquinone + NADH + H+ <=> Phylloquinol + NAD+ (R03816, EC 1.6.5.2). Catalysed by NAD(P)H dehydrogenase (quinone): GOP56_00240.
- Heme => Heme O. Heme + H2O + trans,trans-Farnesyl diphosphate <=> Heme O + Diphosphate (R07411, EC 2.5.1.141). Catalysed by heme o synthase: cyoE (GOP56_04520), GOP56_13730.
- GTP => 7,8-Dihydroneopterin 3'-triphosphate. GTP + H2O <=> 7,8-Dihydroneopterin 3'-triphosphate + Formate (R00424, EC 3.5.4.16). Catalysed by GTP cyclohydrolase IA: folE (GOP56_02330).
- 7,8-Dihydroneopterin 3'-triphosphate => 6-Pyruvoyltetrahydropterin. 7,8-Dihydroneopterin 3'-triphosphate <=> 6-Pyruvoyltetrahydropterin + Triphosphate (R04286, EC 4.2.3.12). Catalysed by 6-pyruvoyltetrahydropterin/6-carboxytetrahydropterin synthase: queD (GOP56_19045).
- 4-Methyl-5-(2-phosphooxyethyl)thiazole + 4-Amino-5-hydroxymethyl-2-methylpyrimidine diphosphate => Thiamin monophosphate. 4-Amino-5-hydroxymethyl-2-methylpyrimidine diphosphate + 4-Methyl-5-(2-phosphooxyethyl)thiazole <=> Diphosphate + Thiamin monophosphate (R03223, EC 2.5.1.3). Catalysed by thiamine-phosphate pyrophosphorylase: GOP56_06625.
- Menaquinone => Menaquinol. Menaquinone + H+ + NADH <=> Menaquinol + NAD+ (R02964, EC 1.6.5.2). Catalysed by NAD(P)H dehydrogenase (quinone): GOP56_00240.
- NAD+ => NADP+. ATP + NAD+ <=> ADP + NADP+ (R00104, EC 2.7.1.23). Catalysed by NAD+ kinase: GOP56_01360, GOP56_19260.
- Dihydrofolate <=> Folate. Dihydrofolate + NAD+ <=> Folate + NADH + H+ (R02235, EC 1.5.1.3). Catalysed by dihydrofolate reductase: GOP56_06825.
- Folate => Tetrahydrofolate. Tetrahydrofolate + 2 NAD+ <=> Folate + 2 NADH + 2 H+ (R00937, EC 1.5.1.3). Catalysed by dihydrofolate reductase: GOP56_06825.
- Tetrahydrofolate <=> THF-L-glutamate. ATP + Tetrahydrofolate + L-Glutamate <=> ADP + Orthophosphate + THF-L-glutamate (R00942, EC 6.3.2.17). Catalysed by dihydrofolate synthase / folylpolyglutamate synthase: GOP56_22055.
- Folate => Tetrahydrofolate. Tetrahydrofolate + 2 NADP+ <=> Folate + 2 NADPH + 2 H+ (R00940, EC 1.5.1.3). Catalysed by dihydrofolate reductase: GOP56_06825.
- Dihydrofolate <=> Folate. Dihydrofolate + NADP+ <=> Folate + NADPH + H+ (R02236, EC 1.5.1.3). Catalysed by dihydrofolate reductase: GOP56_06825.
- Thiamine => 5-(2-Hydroxyethyl)-4-methylthiazole + 4-Amino-5-hydroxymethyl-2-methylpyrimidine. Thiamine + H2O <=> 4-Amino-5-hydroxymethyl-2-methylpyrimidine + 5-(2-Hydroxyethyl)-4-methylthiazole + H+ (R02133, EC 3.5.99.2). Catalysed by thiaminase (transcriptional activator TenA): tenA (GOP56_06620).
- 4-Amino-5-hydroxymethyl-2-methylpyrimidine => 4-Amino-2-methyl-5-(phosphooxymethyl)pyrimidine. ATP + 4-Amino-5-hydroxymethyl-2-methylpyrimidine <=> ADP + 4-Amino-2-methyl-5-(phosphooxymethyl)pyrimidine (R03471, EC 2.7.1.49). Catalysed by hydroxymethylpyrimidine/phosphomethylpyrimidine kinase: thiD.
- Enzyme N6-(dihydrolipoyl)lysine <=> Enzyme N6-(lipoyl)lysine. Enzyme N6-(dihydrolipoyl)lysine + NAD+ <=> Enzyme N6-(lipoyl)lysine + NADH + H+ (R07618, EC 1.8.1.4). Catalysed by dihydrolipoyl dehydrogenase: lpdA (GOP56_01715), lpdA (GOP56_02400), lpdA (GOP56_07045).
- Pyridoxal <=> Pyridoxal phosphate. ATP + Pyridoxal <=> ADP + Pyridoxal phosphate (R00174, EC 2.7.1.35). Catalysed by pyridoxine kinase: pdxK (GOP56_19090).
- L-Methionine => S-Adenosyl-L-methionine. Orthophosphate + Diphosphate + S-Adenosyl-L-methionine <=> ATP + L-Methionine + H2O (R00177, EC 2.5.1.6). Catalysed by S-adenosylmethionine synthetase: GOP56_14520.
- Nicotinate => Nicotinate D-ribonucleotide. Nicotinate D-ribonucleotide + Diphosphate + ADP + Orthophosphate <=> Nicotinate + 5-Phospho-alpha-D-ribose 1-diphosphate + ATP + H2O + H+ (R01724, EC 6.3.4.21). Catalysed by nicotinate phosphoribosyltransferase: GOP56_03865, GOP56_06265.
- Cob(I)alamin => Cobamide coenzyme. ATP + Cob(I)alamin <=> Triphosphate + Cobamide coenzyme (R01492, EC 2.5.1.154, 2.5.1.17). Catalysed by cob(I)alamin adenosyltransferase: GOP56_19640; ethanolamine utilization cobalamin adenosyltransferase: GOP56_05905; cob(I)alamin adenosyltransferase: GOP56_21860.
- Pyridoxine <=> Pyridoxine phosphate. ATP + Pyridoxine <=> ADP + Pyridoxine phosphate (R01909, EC 2.7.1.35). Catalysed by pyridoxine kinase: pdxK.
- 3-(4-Hydroxyphenyl)pyruvate => Homogentisate. 3-(4-Hydroxyphenyl)pyruvate + Oxygen <=> Homogentisate + CO2 (R02521, EC 1.13.11.27). Catalysed by 4-hydroxyphenylpyruvate dioxygenase: hppD (GOP56_12520).
- L-Cysteine => [Enzyme]-S-sulfanylcysteine. [Enzyme]-cysteine + L-Cysteine <=> [Enzyme]-S-sulfanylcysteine + L-Alanine (R07460, EC 2.8.1.7). Catalysed by cysteine desulfurase: GOP56_12030, GOP56_22375.
- Reduced FMN => Dimethylbenzimidazole. Reduced FMN + Oxygen <=> Dimethylbenzimidazole + D-Erythrose 4-phosphate + H2O (R09083, EC 1.13.11.79). Catalysed by 5,6-dimethylbenzimidazole synthase: bluB (GOP56_10060).
- Octanoic acid => [Lipoyl-carrier protein E2]-N6-octanoyl-L-lysine. ATP + Octanoic acid + Lipoyl-carrier protein E2 <=> [Lipoyl-carrier protein E2]-N6-octanoyl-L-lysine + AMP + Diphosphate (R12429, EC 6.3.1.20). Catalysed by lipoate---protein ligase: GOP56_06665.
- 7,8-Dihydrobiopterin => Tetrahydrobiopterin. Tetrahydrobiopterin + NADP+ <=> 7,8-Dihydrobiopterin + NADPH + H+ (R11765, EC 1.5.1.3). Catalysed by dihydrofolate reductase: GOP56_06825.
- THF-polyglutamate <=> THF-polyglutamate. ATP + THF-polyglutamate(n) + L-Glutamate <=> ADP + Orthophosphate + THF-polyglutamate(n+1) (R04241, EC 6.3.2.17). Catalysed by dihydrofolate synthase / folylpolyglutamate synthase: GOP56_22055.

[Modules complete in this genome]
- Adenine ribonucleotide biosynthesis, IMP => ADP,ATP (M00049)
- Pyrimidine ribonucleotide biosynthesis, UMP => UDP/UTP,CDP/CTP (M00052)
- C1-unit interconversion, prokaryotes (M00140)
- NAD biosynthesis, aspartate => quinolinate => NAD (M00115)
- Pantothenate biosynthesis, valine/L-aspartate => pantothenate (M00119)
- Coenzyme A biosynthesis, pantothenate => CoA (M00120)
- Cobalamin biosynthesis, cobyrinate a,c-diamide => cobalamin (M00122)
- Biotin biosynthesis, pimeloyl-ACP/CoA => biotin (M00123)
- Pimeloyl-ACP biosynthesis, BioC-BioH pathway, malonyl-ACP => pimeloyl-ACP (M00572)
- Heme biosynthesis, archaea, siroheme => heme (M00847)
- Lipoic acid biosynthesis, animals and bacteria, octanoyl-ACP => dihydrolipoyl-H => dihydrolipoyl-E2 (M00883)
- Molybdenum cofactor biosynthesis, GTP => molybdenum cofactor (M00880)
- Pyridoxal phosphate biosynthesis, R5P + glyceraldehyde-3P + glutamine => pyridoxal-P (M00916)
